phospholipid desaturation in an organism or community that the file does not name
Subsystem of Ectocarpus_Saccharina_orthofinder (natJimenez/eukaryo_methods), a genome-scale metabolic model of an organism or community that the file does not name. It holds 19 reactions and 4 genes.

reaction | equation | compartment | EC | gene rule | PMID
1-18:1-2-16:0-phosphatidylglycerol desaturase | 2 H+ + 2 a reduced ferredoxin [iron-sulfur] cluster + oxygen + 1-oleoyl-2-palmitoyl-phosphatidylglycerol -> 1-oleoyl-2-(3E)-hexadecenoyl-phosphatidylglycerol + 2 H2O + 2 an oxidized ferredoxin [iron-sulfur] cluster | cytosol | - | CBJ27287.1 | -
1-18:2-2-16:0-phosphatidylglycerol desaturase | oxygen + 2 H+ + 1-linoleoyl-2-palmitoyl-phosphatidylglycerol + 2 a reduced ferredoxin [iron-sulfur] cluster -> 2 an oxidized ferredoxin [iron-sulfur] cluster + 2 H2O + 1-α-linolenoyl-2-palmitoyl-phosphatidylglycerol | cytosol | - | (CBJ27526.1) or (CBJ31067.1) | -
1-18:3-2-16:0-phosphatidylglycerol desaturase | oxygen + 1-α-linolenoyl-2-palmitoyl-phosphatidylglycerol + 2 H+ + 2 a reduced ferredoxin [iron-sulfur] cluster -> 1-α-linolenoyl-2-(3E)-hexadecenoyl-phosphatidylglycerol + 2 H2O + 2 an oxidized ferredoxin [iron-sulfur] cluster | cytosol | - | CBJ27287.1 | -
1-18:2-2-16:0-phosphatidylglycerol desaturase | 1-linoleoyl-2-palmitoyl-phosphatidylglycerol + 2 a reduced ferredoxin [iron-sulfur] cluster + 2 H+ + oxygen -> 1-linoleoyl-2-(3E)-hexadecenoyl-phosphatidylglycerol + 2 H2O + 2 an oxidized ferredoxin [iron-sulfur] cluster | cytosol | - | CBJ27287.1 | -
1-18:2-2-trans-16:1-phosphatidylglycerol desaturase | 1-linoleoyl-2-(3E)-hexadecenoyl-phosphatidylglycerol + oxygen + 2 a reduced ferredoxin [iron-sulfur] cluster + 2 H+ -> 2 an oxidized ferredoxin [iron-sulfur] cluster + 1-α-linolenoyl-2-(3E)-hexadecenoyl-phosphatidylglycerol + 2 H2O | cytosol | - | (CBJ27526.1) or (CBJ31067.1) | -
1-18:1-2-18:1-sn-glycerol-3-phosphocholine 1-12-desaturase | 1-oleoyl-2-oleoyl-phosphatidylcholine + oxygen + 2 a ferrocytochrome b5 + 2 H+ -> 1-linoleoyl-2-oleoyl-phosphatidylcholine + 2 H2O + 2 a ferricytochrome b5 | cytosol | - | CBJ49159.1 | -
1-18:2-2-18:1-phosphatidylcholine desaturase | 2 H+ + 1-linoleoyl-2-oleoyl-phosphatidylcholine + oxygen + 2 a ferrocytochrome b5 -> 1-α-linolenoyl-2-oleoyl-phosphatidylcholine + 2 H2O + 2 a ferricytochrome b5 | cytosol | - | (CBJ27526.1) or (CBJ31067.1) | -
1-18:3-2-18:1-phosphatidylcholine 2-12-desaturase | 1-α-linolenoyl-2-oleoyl-phosphatidylcholine + oxygen + 2 H+ + 2 a ferrocytochrome b5 -> 1-α-linolenoyl-2-linoleoyl-phosphatidylcholine + 2 a ferricytochrome b5 + 2 H2O | cytosol | - | CBJ49159.1 | -
1-18:3-2-18:2-phosphatidylcholine desaturase | 1-α-linolenoyl-2-linoleoyl-phosphatidylcholine + oxygen + 2 a ferrocytochrome b5 + 2 H+ -> 1-α-linolenoyl-2-α-linolenoyl-phosphatidylcholine + 2 H2O + 2 a ferricytochrome b5 | cytosol | - | (CBJ27526.1) or (CBJ31067.1) | -
1-18:2-2-18:1-phosphatidylcholine 2-12-desaturase | 1-linoleoyl-2-oleoyl-phosphatidylcholine + oxygen + 2 a ferrocytochrome b5 + 2 H+ -> 1-linoleoyl-2-linoleoyl-phosphatidylcholine + 2 H2O + 2 a ferricytochrome b5 | cytosol | - | CBJ49159.1 | -
1-18:2-2-18:2-sn-glycerol-3-phosphocholine desaturase | 2 H+ + 1-linoleoyl-2-linoleoyl-phosphatidylcholine + oxygen + 2 a ferrocytochrome b5 -> 1-α-linolenoyl-2-linoleoyl-phosphatidylcholine + 2 H2O + 2 a ferricytochrome b5 | cytosol | - | (CBJ27526.1) or (CBJ31067.1) | -
1-18:2-2-18:2-sn-glycerol-3-phosphocholine desaturase | 1-linoleoyl-2-linoleoyl-phosphatidylcholine + oxygen + 2 a ferrocytochrome b5 + 2 H+ -> 1-linoleoyl-2-α-linolenoyl-phosphatidylcholine + 2 H2O + 2 a ferricytochrome b5 | cytosol | - | (CBJ27526.1) or (CBJ31067.1) | -
1-18:2-2-18:3-phosphatidylcholine desaturase | 2 H+ + 1-linoleoyl-2-α-linolenoyl-phosphatidylcholine + 2 a ferrocytochrome b5 + oxygen -> 2 a ferricytochrome b5 + 2 H2O + 1-α-linolenoyl-2-α-linolenoyl-phosphatidylcholine | cytosol | - | (CBJ27526.1) or (CBJ31067.1) | -
1-18:1-2-18:1-phosphatidylcholine 2-12-desaturase | 2 a ferrocytochrome b5 + 1-oleoyl-2-oleoyl-phosphatidylcholine + oxygen + 2 H+ -> 1-oleoyl-2-linoleoyl-phosphatidylcholine + 2 H2O + 2 a ferricytochrome b5 | cytosol | - | CBJ49159.1 | -
1-18:1-2-18:2-phosphatidylcholine 1-12-desaturase | 2 a ferrocytochrome b5 + oxygen + 1-oleoyl-2-linoleoyl-phosphatidylcholine + 2 H+ -> 2 a ferricytochrome b5 + 1-linoleoyl-2-linoleoyl-phosphatidylcholine + 2 H2O | cytosol | - | CBJ49159.1 | -
1-18:1-2-18:2-phosphatidylcholine desaturase | oxygen + 1-oleoyl-2-linoleoyl-phosphatidylcholine + 2 a ferrocytochrome b5 + 2 H+ -> 2 a ferricytochrome b5 + 1-oleoyl-2-α-linolenoyl-phosphatidylcholine + 2 H2O | cytosol | - | (CBJ27526.1) or (CBJ31067.1) | -
1-18:1-2-18:3-phosphatidylcholine 1-12-desaturase | 1-oleoyl-2-α-linolenoyl-phosphatidylcholine + oxygen + 2 a ferrocytochrome b5 + 2 H+ -> 1-linoleoyl-2-α-linolenoyl-phosphatidylcholine + 2 H2O + 2 a ferricytochrome b5 | cytosol | - | CBJ49159.1 | -
1-16:0-2-18:1-phosphatidylcholine 2-12-desaturase | 1-palmitoyl-2-oleoyl-phosphatidylcholine + 2 a ferrocytochrome b5 + 2 H+ + oxygen -> 1-palmitoyl-2-linoleoyl-phosphatidylcholine + 2 H2O + 2 a ferricytochrome b5 | cytosol | - | CBJ49159.1 | -
1-16:0-2-18:2-phosphatidylcholine desaturase | 1-palmitoyl-2-linoleoyl-phosphatidylcholine + oxygen + 2 a ferrocytochrome b5 + 2 H+ -> 2 H2O + 1-palmitoyl-2-α-linolenoyl-phosphatidylcholine + 2 a ferricytochrome b5 | cytosol | - | (CBJ27526.1) or (CBJ31067.1) | -